Cysteine and methionine metabolism in Mycoplasmopsis bovis PG45
Subsystem of KBase model GCF_000183385.1, a genome-scale metabolic model of Mycoplasmopsis bovis PG45. It holds 5 reactions and 2 genes.
The model file names no subsystems; reactions are grouped by the subsystem or pathway that their identifiers have in BiGG, VMH, KEGG or MetaCyc, so a group may be only a fragment of its pathway.

1. L-Cysteine hydrogen-sulfide-lyase (deaminating; pyruvate-forming), EC 4.1.99.1, 4.4.1.1, 4.4.1.28
   NH3 + Pyruvate + H+ + H2S → H2O + L-Cysteine  (cytosol)
   KEGG R00782

2. S-adenosyl-L-methionine methylthioadenosine-lyase (1-aminocyclopropane-1-carboxylate-forming), EC 4.4.1.14
   H+ + 5-Methylthioadenosine + 1-Aminocyclopropane-1-carboxylate → S-Adenosyl-L-methionine  (cytosol)
   KEGG R00179

3. 5-Methyltetrahydrofolate:L-homocysteine S-methyltransferase, EC 2.1.1.13
   Homocysteine + 5-Methyltetrahydrofolate → L-Methionine + Tetrahydrofolate  (cytosol)
   KEGG R00946

4. ATP:L-methionine S-adenosyltransferase, EC 2.5.1.6
   H2O + ATP + L-Methionine → Phosphate + PPi + S-Adenosyl-L-methionine + H+  (cytosol)
   Genes: metK [MBOVPG45_RS01135]
   KEGG R00177

5. L-methionine:oxidized-thioredoxin S-oxidoreductase, EC 1.8.4.13, 1.8.4.14
   H2O + L-Methionine + trdox ⇌ L-Methionine S-oxide + trdrd  (cytosol)
   Genes: MBOVPG45_RS02015
   KEGG R02025

Genes: metK, MBOVPG45_RS02015